AGORA2 Mycobacterium avium subsp paratuberculosis S5: Beta-alanine metabolism
Organism: Mycobacterium avium subsp paratuberculosis S5
9 reactions and 32 genes.
Reactions are grouped by the subsystem they have in other AGORA2 strains.

reaction | equation | compartment | EC | gene rule | PMID
3-Hydroxyisobutyryl-Coenzyme A Hydrolase | 3-hydroxypropanoyl-CoA(4-) + Water → 3-hydroxypropionate + Coenzyme A + proton | cytoplasm | 3.1.2.4 | D522_RS06515 or WP_010949065.1 | -
Aminobutyraldehyde Dehydrogenase | 4-Aminobutanal + Water + Nicotinamide adenine dinucleotide → 4-Aminobutanoate + 2 proton + Nicotinamide adenine dinucleotide - reduced | cytoplasm | 1.2.1.-, 1.2.1.19, 1.2.1.3 | WP_003875945.1 or D522_RS05300 or D522_RS12025 or WP_031350714.1 or D522_RS12710 or WP_003874510.1 or D522_RS14725 or D522_RS03230 or WP_003873756.1 or D522_RS19350 or WP_003875944.1 or D522_RS20695 or D522_RS18620 or WP_003875492.1 or D522_RS04310 or WP_003875763.1 or WP_003878690.1 or WP_010948959.1 or D522_RS12705 or D522_RS01745 or WP_003877006.1 | -
4-Aminobutyraldehyde:nad[c]+ oxidoreductase | 4-Aminobutanal + Water + Nicotinamide adenine dinucleotide phosphate ⇌ 4-Aminobutanoate + 2 proton + Nicotinamide adenine dinucleotide phosphate - reduced | cytoplasm | 1.2.1.3 | D522_RS05300 or WP_003875945.1 or D522_RS12025 or WP_031350714.1 or D522_RS12710 or WP_003874510.1 or D522_RS14725 or D522_RS03230 or D522_RS19350 or WP_003873756.1 or WP_003875944.1 or D522_RS18620 or D522_RS20695 or WP_003875492.1 or D522_RS04310 or WP_003875763.1 or WP_003878690.1 or WP_010948959.1 or D522_RS12705 | -
Aspartate 1-Decarboxylase | L-aspartate + proton → beta-alanine + Carbon dioxide | cytoplasm | 4.1.1.11, 4.1.1.15 | 1247747.5.542.peg | -
B-alanine-pyruvate aminotransferase | beta-alanine + Pyruvate ⇌ L-alanine + 3-oxopropanoate | cytoplasm | 2.6.1.18 | D522_RS18260 | -
beta-Alanyl-N(pai)-methyl-L-histidine hydrolase | Anserine + Water ⇌ 3-Methylhistidine + beta-alanine | cytoplasm | - | D522_RS03845 or D522_RS15785 or D522_RS03790 | -
N-(D-1-carboxyethyl)-beta-alanine:NAD+ oxidoreductase(beta-alanine-forming) | beta-Alanopine + Water + Nicotinamide adenine dinucleotide ⇌ beta-alanine + proton + Nicotinamide adenine dinucleotide - reduced + Pyruvate | cytoplasm | - | D522_RS15180 or WP_003875189.1 | -
beta-Alanyl-CoA cmmonia-lyase | beta-Alanyl-CoA ⇌ proton + Ammonium + acryloyl-CoA(4-) | cytoplasm | - | D522_RS08300 or WP_003876282.1 | -
Beta-Aminopropion Aldehyde:NAD+ Oxidoreductase | beta-Aminopropion aldehyde + Water + Nicotinamide adenine dinucleotide → beta-alanine + 2 proton + Nicotinamide adenine dinucleotide - reduced | cytoplasm | - | D522_RS12705 or WP_003875763.1 or WP_003878690.1 or WP_010948959.1 or D522_RS04310 or D522_RS20695 or D522_RS18620 or WP_003875492.1 or WP_003875944.1 or D522_RS03230 or D522_RS19350 or WP_003873756.1 or WP_031350714.1 or WP_003874510.1 or D522_RS12710 or D522_RS14725 or WP_003875945.1 or D522_RS05300 or D522_RS12025 | -